One subsystem of blankName (saracardoso/Metabolic_Models), a genome-scale metabolic model of Homo sapiens: 29 reactions and 23 genes.

reaction | equation | compartment | EC | gene rule | PMID
MAR01945 | H+ + NADPH + O2 + pregnenolone => 17alpha-hydroxypregnenolone + H2O + NADP+ | endoplasmic reticulum | 1.14.99.9 | CYP17A1 | - Closed in the default model.
MAR01960 | 17alpha-hydroxypregnenolone + NADPH + O2 => acetate + dehydroepiandrosterone + H2O + NADP+ | endoplasmic reticulum | 1.14.99.- | CYP17A1 or BCO2 | 7578007, 10049998, 7578007, 10049998 Closed in the default model.
MAR01968 | dehydroepiandrosterone + NAD+ => 5-androstene-3,17-dione + H+ + NADH | endoplasmic reticulum | 1.1.1.145 | HSD3B1 or HSD3B2 | - Closed in the default model.
MAR01971 | 5-androstene-3,17-dione + H+ + NAD+ => 4-androstene-3,17-dione + NADH | endoplasmic reticulum | 5.3.3.1 | HSD3B1 or HSD3B2 | 2243100, 9536209 Closed in the default model.
MAR01974 | 4-androstene-3,17-dione + H+ + NADPH => NADP+ + testosterone | endoplasmic reticulum | 1.1.1.62, 1.1.1.64 | HSD17B6 or HSD17B2 or HSD17B1 or HSD17B3 or HSD17B7 or HSD17B12 or AKR1C3 or HSD17B11 or HSD17B8 | 10049998
MAR01977 | H+ + NADPH + testosterone => 5-alpha-dihydrotestosterone + NADP+ | endoplasmic reticulum | 1.3.1.22 | SRD5A3 or SRD5A1 or SRD5A2 | 2339109, 1944596, 9208814, 17986282, 9536209 Closed in the default model.
MAR02015 | 4-androstene-3,17-dione + H+ + NADPH <=> 5alpha-androstane-3,17-dione + NADP+ | endoplasmic reticulum | 1.3.1.22 | SRD5A3 or SRD5A1 or SRD5A2 | -
MAR02017 | 5alpha-androstane-3,17-dione + H+ + NADH => androsterone + NAD+ | endoplasmic reticulum | 1.1.1.209, 1.1.1.213, 1.1.1.50 | AKR1C2 or AKR1C1 or AKR1C3 or AKR1C4 | - Closed in the default model.
MAR02019 | 5alpha-androstane-3,17-dione + H+ + NADPH => androsterone + NADP+ | endoplasmic reticulum | 1.1.1.209, 1.1.1.213, 1.1.1.50 | AKR1C2 or AKR1C1 or AKR1C3 or AKR1C4 | - Closed in the default model.
MAR02020 | androsterone sulfate + H2O <=> androsterone + H+ + sulfate | cytosol | 3.1.6.2 | STS | 2969800
MAR02025 | 5-alpha-dihydrotestosterone + H+ + sulfate <=> 5alpha-dihydrotestosterone-sulfate + H2O | cytosol | 3.1.6.2 | STS | 11886493
MAR01944 | H+ + NADPH + O2 + pregnenolone => 17alpha-hydroxypregnenolone + H2O + NADP+ | cytosol | 1.14.99.9 | CYP17A1 | 10406467
MAR01958 | 17alpha-hydroxypregnenolone + 2 H+ + 2 NADPH + O2 => acetaldehyde + dehydroepiandrosterone + 2 H2O + 2 NADP+ | cytosol | 4.1.2.30 | CYP17A1 | 10406467, 9536209
MAR01967 | dehydroepiandrosterone + NAD+ => 5-androstene-3,17-dione + H+ + NADH | cytosol | 1.1.1.145 | HSD3B1 or HSD3B2 | - Closed in the default model.
MAR01970 | 5-androstene-3,17-dione + H+ + NAD+ => 4-androstene-3,17-dione + NADH | cytosol | 5.3.3.1 | HSD3B1 or HSD3B2 | 2243100, 9536209 Closed in the default model.
MAR01973 | 4-androstene-3,17-dione + H+ + NADPH => NADP+ + testosterone | cytosol | 1.1.1.62, 1.1.1.64 | HSD17B6 or HSD17B2 or HSD17B1 or HSD17B3 or HSD17B7 or HSD17B12 or AKR1C3 or HSD17B11 or HSD17B8 | 2197970, 8547185, 8075637, 9536209, 10049998 Closed in the default model.
MAR01976 | H+ + NADPH + testosterone => 5-alpha-dihydrotestosterone + NADP+ | cytosol | 1.3.1.22 | SRD5A3 or SRD5A1 or SRD5A2 | 2339109, 1944596, 9208814, 17986282, 9536209 Closed in the default model.
MAR01978 | 5-alpha-dihydrotestosterone + H+ + NADPH <=> 5alpha-androstane-3alpha,17beta-diol + NADP+ | cytosol | 1.1.1.50 | AKR1C4 | 11134149, 10487690
MAR02014 | 4-androstene-3,17-dione + H+ + NADPH <=> 5alpha-androstane-3,17-dione + NADP+ | cytosol | 1.3.1.3, 1.3.99.6 | AKR1D1 | -
MAR02016 | 5alpha-androstane-3,17-dione + H+ + NADH => androsterone + NAD+ | cytosol | 1.1.1.209, 1.1.1.213, 1.1.1.50 | AKR1C2 or AKR1C1 or AKR1C3 or AKR1C4 | - Closed in the default model.
MAR02018 | 5alpha-androstane-3,17-dione + H+ + NADPH => androsterone + NADP+ | cytosol | 1.1.1.209, 1.1.1.213, 1.1.1.50 | AKR1C2 or AKR1C1 or AKR1C3 or AKR1C4 | - Closed in the default model.
MAR01969 | dehydroepiandrosterone + PAPS => dehydroepiandrosterone sulfate + H+ + PAP | cytosol | 2.8.2.4 | SULT1E1 | 7589785, 10049998
MAR01959 | 17alpha-hydroxypregnenolone + NADPH + O2 => acetate + dehydroepiandrosterone + H2O + NADP+ | cytosol | 1.14.99.- | CYP17A1 or BCO2 | 7578007, 10049998, 7578007, 10049998 Closed in the default model.
MAR01962 | 17alpha-hydroxypregnenolone + PAPS => 17alpha-hydroxypregnenolone sulfate + H+ + PAP | cytosol | 2.8.2.2 | SULT2B1 | 1606923, 10049998
MAR01963 | 17alpha-hydroxypregnenolone sulfate + H2O => 17alpha-hydroxypregnenolone + H+ + sulfate | cytosol | 3.1.6.2 | STS | 1606923, 10049998 Closed in the default model.
MAR01982 | 17alpha-hydroxypregnenolone + NAD+ => H+ + NADH + pregn-5-ene-3,20-dione-17-ol | cytosol | 1.1.1.145 | HSD3B1 or HSD3B2 | 2243100, 2770297, 1944309, 12832414 Closed in the default model.
MAR01983 | pregn-5-ene-3,20-dione-17-ol => 17alpha-hydroxyprogesterone | cytosol | 5.3.3.1 | HSD3B1 or HSD3B2 | 2243100 Closed in the default model.
MAR01952 | PAPS + pregnenolone => H+ + PAP + pregnenolone sulfate | cytosol | 2.8.2.2 | SULT2B1 | -
MAR01953 | H2O + pregnenolone sulfate => H+ + pregnenolone + sulfate | cytosol | 3.1.6.2 | STS | 10049998, 1606923 Closed in the default model.

Genes: CYP17A1, SULT2B1, STS, BCO2, HSD3B1, HSD3B2, SULT1E1, HSD17B6, HSD17B2, HSD17B1, HSD17B3, HSD17B7, HSD17B12, AKR1C3, HSD17B11, HSD17B8, SRD5A3, SRD5A1, SRD5A2, AKR1C4, AKR1D1, AKR1C2, AKR1C1

Subsystem: Androgen metabolism